Purine and Pyrimidine Biosynthesis in Bartonella bacilliformis Ver097
Subsystem of EMBL GEMs Bartonella bacilliformis Ver097, a genome-scale metabolic model of Bartonella bacilliformis Ver097. It holds 22 reactions and 20 genes.
The model file names no subsystems; reactions are grouped by the subsystem or pathway that their identifiers have in BiGG, VMH, KEGG or MetaCyc, so a group may be only a fragment of its pathway.

1. Adenylosuccinate synthase (ADSS), EC 6.3.4.4
   L-Aspartate + GTP + IMP → N6-(1,2-Dicarboxyethyl)-AMP + GDP + 2 H+ + Phosphate  (cytosol)
   Genes: WP_041848846.1

2. Adenylsuccinate lyase (ADSL1r), EC 4.3.2.2
   N6-(1,2-Dicarboxyethyl)-AMP ⇌ AMP + Fumarate  (cytosol)
   Genes: WP_041849663.1

3. Adenylosuccinate lyase (ADSL2r), EC 4.3.2.2
   (S)-2-[5-Amino-1-(5-phospho-D-ribosyl)imidazole-4-carboxamido]succinate ⇌ 5-Amino-1-(5-Phospho-D-ribosyl)imidazole-4-carboxamide + Fumarate  (cytosol)
   Genes: WP_041849663.1

4. Phosphoribosylaminoimidazolecarboxamide formyltransferase (AICART), EC 2.1.2.3
   10-Formyltetrahydrofolate + 5-Amino-1-(5-Phospho-D-ribosyl)imidazole-4-carboxamide ⇌ 5-Formamido-1-(5-phospho-D-ribosyl)imidazole-4-carboxamide + 5,6,7,8-Tetrahydrofolate  (cytosol)
   Genes: WP_041849074.1

5. IMP cyclohydrolase (IMPC), EC 3.5.4.10
   H2O + IMP ⇌ 5-Formamido-1-(5-phospho-D-ribosyl)imidazole-4-carboxamide  (cytosol)
   Genes: WP_041849074.1

6. Phosphoribosylglycinamide formyltransferase (GARFT), EC 2.1.2.2
   10-Formyltetrahydrofolate + N1-(5-Phospho-D-ribosyl)glycinamide ⇌ N2-Formyl-N1-(5-phospho-D-ribosyl)glycinamide + H+ + 5,6,7,8-Tetrahydrofolate  (cytosol)
   Genes: WP_041849575.1

7. Phosphoribosylformylglycinamidine synthase (PRFGS), EC 6.3.5.3
   ATP + N2-Formyl-N1-(5-phospho-D-ribosyl)glycinamide + L-Glutamine + H2O → ADP + 2-(Formamido)-N1-(5-phospho-D-ribosyl)acetamidine + L-Glutamate + H+ + Phosphate  (cytosol)
   Genes: WP_041849667.1 or WP_041849668.1

8. Phosphoribosylaminoimidazole synthase (PRAIS), EC 6.3.3.1
   ATP + 2-(Formamido)-N1-(5-phospho-D-ribosyl)acetamidine → ADP + 5-amino-1-(5-phospho-D-ribosyl)imidazole + 2 H+ + Phosphate  (cytosol)
   Genes: WP_041849576.1

9. Aspartate carbamoyltransferase (ASPCT), EC 2.1.3.2
   L-Aspartate + Carbamoyl phosphate → N-Carbamoyl-L-aspartate + H+ + Phosphate  (cytosol)
   Genes: WP_041849648.1

10. Dihydroorotase (DHORTS), EC 3.5.2.3
   (S)-Dihydroorotate + H2O ⇌ N-Carbamoyl-L-aspartate + H+  (cytosol)
   Genes: WP_041849353.1 or WP_041849649.1

11. CTP synthase (glutamine) (CTPS2), EC 6.3.4.2
   ATP + L-Glutamine + H2O + UTP → ADP + CTP + L-Glutamate + 2 H+ + Phosphate  (cytosol)
   Genes: WP_041849395.1

12. Dihydoorotic acid dehydrogenase (quinone8) (DHORD2)
   (S)-Dihydroorotate + Ubiquinone-8 → Orotate + Ubiquinol-8  (cytosol)
   Genes: WP_041848839.1

13. Orotate phosphoribosyltransferase (ORPT), EC 2.4.2.10
   Orotidine 5'-phosphate + Diphosphate ⇌ Orotate + 5-Phospho-alpha-D-ribose 1-diphosphate  (cytosol)
   Genes: WP_041849343.1

14. Glutamine phosphoribosyldiphosphate amidotransferase (GLUPRT), EC 2.4.2.14
   L-Glutamine + H2O + 5-Phospho-alpha-D-ribose 1-diphosphate → L-Glutamate + Diphosphate + 5-Phospho-beta-D-ribosylamine  (cytosol)
   Genes: WP_041849359.1

15. Phosphoribosylglycinamide synthase (PRAGSr), EC 6.3.4.13
   ATP + Glycine + 5-Phospho-beta-D-ribosylamine ⇌ ADP + N1-(5-Phospho-D-ribosyl)glycinamide + H+ + Phosphate  (cytosol)
   Genes: WP_041849281.1 or WP_041849576.1

16. Dihydroorotic acid (menaquinone-8) (DHORD5)
   (S)-Dihydroorotate + Menaquinone 8 → Menaquinol 8 + Orotate  (cytosol)
   Genes: WP_041848839.1

17. Dihydoorotic acid dehydrogenase  irreversible (DHORDi), EC 1.3.99.11
   (S)-Dihydroorotate + O2 → Hydrogen peroxide + Orotate  (cytosol)
   Genes: WP_041848839.1

18. IMP dehydrogenase (IMPD), EC 1.1.1.205
   H2O + IMP + NAD+ → H+ + NADH + Xanthosine 5'-phosphate  (cytosol)
   Genes: WP_041849234.1

19. GMP synthase (GMPS), EC 6.3.5.2
   ATP + Ammonium + Xanthosine 5'-phosphate → AMP + GMP + 2 H+ + Diphosphate  (cytosol)
   Genes: WP_041849064.1 or WP_041849494.1

20. GMP synthase (GMPS2), EC 6.3.5.2
   ATP + L-Glutamine + H2O + Xanthosine 5'-phosphate → AMP + L-Glutamate + GMP + 2 H+ + Diphosphate  (cytosol)
   Genes: WP_041849064.1 or WP_041849494.1

21. Orotidine-5'-phosphate decarboxylase (OMPDC), EC 4.1.1.23
   H+ + Orotidine 5'-phosphate → CO2 + UMP  (cytosol)
   Genes: WP_041849798.1

22. Phosphoribosylaminoimidazolesuccinocarboxamide synthase (PRASCSi), EC 6.3.2.6
   5-amino-1-(5-phospho-D-ribosyl)imidazole-4-carboxylate + L-Aspartate + ATP → (S)-2-[5-Amino-1-(5-phospho-D-ribosyl)imidazole-4-carboxamido]succinate + ADP + H+ + Phosphate  (cytosol)
   Genes: WP_041849665.1

Genes: WP_041849663.1, WP_041848846.1, WP_041849074.1, WP_041849648.1, WP_041849395.1, WP_041848839.1, WP_041849353.1, WP_041849649.1, WP_041849575.1, WP_041849359.1, WP_041849064.1, WP_041849494.1, WP_041849234.1, WP_041849798.1, WP_041849343.1, WP_041849281.1, WP_041849576.1, WP_041849665.1, WP_041849667.1, WP_041849668.1